Nitrotoluene degradation - Agrobacterium tumefaciens S33
KEGG pathway ata00633
Organism: Agrobacterium tumefaciens S33 (Prokaryotes > Bacteria > Alphaproteobacteria > Agrobacterium)
The steps and any description are KEGG's general ones. This genome's genes are matched to them by orthology.
Class: Metabolism > Xenobiotics biodegradation and metabolism

## Reactions
* Trinitrotoluene => 4-Hydroxylamino-2,6-dinitrotoluene. Trinitrotoluene + 2 NADPH + 2 H+ <=> 4-Hydroxylamino-2,6-dinitrotoluene + 2 NADP+ + H2O (R08014, EC 1.-.-.-). Catalysed by N-ethylmaleimide reductase: AWN88_15895.
* Trinitrotoluene => 4-Hydroxylamino-2,6-dinitrotoluene. Trinitrotoluene + 2 NADH + 2 H+ <=> 4-Hydroxylamino-2,6-dinitrotoluene + 2 NAD+ + H2O (R08017, EC 1.-.-.-). Catalysed by N-ethylmaleimide reductase: AWN88_15895.
* Trinitrotoluene => 2-Hydroxylamino-4,6-dinitrotoluene. Trinitrotoluene + 2 NADH + 2 H+ <=> 2-Hydroxylamino-4,6-dinitrotoluene + 2 NAD+ + H2O (R08042, EC 1.-.-.-). Catalysed by N-ethylmaleimide reductase: AWN88_15895.
